Glycerophospholipid metabolism in Bacteroides stercoris ATCC 43183
Subsystem of AGORA2 Bacteroides stercoris ATCC 43183, a genome-scale metabolic model of Bacteroides stercoris ATCC 43183, version 2.01. It holds 126 reactions and 22 genes.

1. 1-tetradecanoyl-sn-glycerol 3-phosphate O-acyltransferase (n-C12:0), EC 2.3.1.51
   1-acyl-sn-glycerol 3-phosphate(2-) + Dodecanoyl-ACP (n-C12:0ACP) => acyl carrier protein + 1,2-didodecanoyl-sn-glycerol 3-phosphate  (cytosol)
   Genes: 449673.7.peg.1556

2. 2-methylbutanoyl-CoA[acyl-carrier-protein] transferase, EC 2.3.1.180
   2-methylbutanoyl-CoA(4-) + acyl carrier protein <=> 2-methylbutanoyl-ACP,2-methylbutyryl-ACP + CoA  (cytosol)
   Genes: 449673.7.peg.1194

3. 14-methyl-hexa-decanoyl-ACP[acyl-carrier-protein] transferase, EC 2.3.1.180
   14-methyl-hexa-decanoyl-ACP + CoA <=> acyl carrier protein + fa12coa,Anteiso-C17:0 CoA Anteisoheptadecanoyl-CoA  (cytosol)
   Genes: 449673.7.peg.1194

4. 12-methyl-tetra-decanoyl-ACP[acyl-carrier-protein] transferase, EC 2.3.1.180
   12-methyl-tetra-decanoyl-ACP + CoA <=> acyl carrier protein + fa4coa,Anteiso-C15:0 CoA Anteisopentadecanoyl-CoA  (cytosol)
   Genes: 449673.7.peg.1194

5. 2-methylpropionyl-CoA[acyl-carrier-protein] transferase, EC 2.3.1.180
   acyl carrier protein + isobutyryl-CoA(4-) <=> 2-methylpropionyl-ACP,isobutyryl-ACP + CoA  (cytosol)
   Genes: 449673.7.peg.1194

6. 14-methyl-pentadecanoyl-ACP[acyl-carrier-protein] transferase, EC 2.3.1.180
   14-methyl-pentadecanoyl-ACP + CoA <=> acyl carrier protein + fa6coa,Iso-C16:0 CoA Isohexadecanoyl-CoA  (cytosol)
   Genes: 449673.7.peg.1194

7. 15-methyl-hexa-decanoyl-ACP[acyl-carrier-protein] transferase, EC 2.3.1.180
   15-methyl-hexa-decanoyl-ACP + CoA <=> acyl carrier protein + fa11coa, Iso-C17:0 CoA Isoheptadecanoyl-CoA  (cytosol)
   Genes: 449673.7.peg.1194

8. 13-methyl-tetra-decanoyl-ACP[acyl-carrier-protein] transferase, EC 2.3.1.180
   13-methyl-tetra-decanoyl-ACP + CoA <=> acyl carrier protein + fa3coa,Iso-C15:0 CoA Isopentadecanoyl-CoA  (cytosol)
   Genes: 449673.7.peg.1194

9. 12-methyl-tridecanoyl-ACP[acyl-carrier-protein] transferase, EC 2.3.1.180
   12-methyl-tridecanoyl-ACP + CoA <=> acyl carrier protein + fa1coa,Iso-C14:0 CoA Isotetradecanoyl-CoA  (cytosol)
   Genes: 449673.7.peg.1194

10. 3-methylbutanoyl-CoA[acyl-carrier-protein] transferase, EC 2.3.1.180
   acyl carrier protein + Isovaleryl-CoA <=> 3-methylbutanoyl-ACP,isovaleryl-ACP + CoA  (cytosol)
   Genes: 449673.7.peg.1194

11. hexadecanoyl-ACP[acyl-carrier-protein] transferase, EC 2.3.1.180
   CoA + Palmitoyl-ACP (n-C16:0ACP) <=> acyl carrier protein + Palmitoyl-CoA (n-C16:0CoA)  (cytosol)
   Genes: 449673.7.peg.1194

12. stearyl-ACP[acyl-carrier-protein] transferase, EC 2.3.1.180
   CoA + Octadecanoyl-ACP (n-C18:0ACP) <=> acyl carrier protein + Stearoyl-CoA (n-C18:0CoA)  (cytosol)
   Genes: 449673.7.peg.1194

13. tetradecanoyl-ACP[acyl-carrier-protein] transferase, EC 2.3.1.180
   CoA + Myristoyl-ACP (n-C14:0ACP) <=> acyl carrier protein + Tetradecanoyl-CoA (n-C14:0CoA)  (cytosol)
   Genes: 449673.7.peg.1194

14. myristoyl-1-acylglycerol-3-phosphate O-acyltransferase, EC 2.3.1.51
   1-tetradecanoyl-sn-glycerol 3-phosphate + Tetradecanoyl-CoA (n-C14:0CoA) => CoA + 1,2-ditetradecanoyl-sn-glycerol 3-phosphate  (cytosol)
   Genes: 449673.7.peg.1556

15. CDP-diacylglycerol synthetase (n-C14:0), EC 2.7.7.41
   CTP + H+ + 1,2-ditetradecanoyl-sn-glycerol 3-phosphate => CDP-1,2-ditetradecanoylglycerol + Diphosphate  (cytosol)
   Genes: 449673.7.peg.2961

16. Phosphatidylglycerol synthase (n-C14:0), EC 2.7.8.5
   CDP-1,2-ditetradecanoylglycerol + Glycerol 3-phosphate => CMP + H+ + Phosphatidylglycerophosphate (ditetradecanoyl, n-C14:0)  (cytosol)
   Genes: 449673.7.peg.1530

17. phosphatidylglycerol phosphate phosphatase (n-C14:0), EC 3.1.3.27
   H2O + Phosphatidylglycerophosphate (ditetradecanoyl, n-C14:0) => Phosphatidylglycerol (ditetradecanoyl, n-C14:0) + phosphate  (cytosol)
   Genes: 449673.7.peg.1528

18. myristoyl-cardiolipin synthase, EC 2.7.8.-
   2 Phosphatidylglycerol (ditetradecanoyl, n-C14:0) <=> cardiolipin (tetratetradecanoyl, n-C14:0) + Glycerol  (cytosol)
   Genes: 449673.7.peg.2755 or 449673.7.peg.2980

19. palmitoyl-cardiolipin synthase, EC 2.7.8.-
   2 Phosphatidylglycerol (dihexadecanoyl, n-C16:0) <=> cardiolipin (tetrahexadecanoyl, n-C16:0) + Glycerol  (cytosol)
   Genes: 449673.7.peg.2755 or 449673.7.peg.2980

20. stearoyl-cardiolipin synthase, EC 2.7.8.-
   2 Phosphatidylglycerol (dioctadecanoyl, n-C18:0) <=> cardiolipin (tetraoctadecanoyl, n-C18:0) + Glycerol  (cytosol)
   Genes: 449673.7.peg.2755 or 449673.7.peg.2980

21. anteisopentadecanoyl-cardiolipin synthase, EC 2.7.8.-
   2 Phosphatidylglycerol (12-methyl-tetradecanoyl, anteiso-C15) <=> cardiolipin (12-methyl-tetradecanoyl, anteiso-C15) + Glycerol  (cytosol)
   Genes: 449673.7.peg.2755 or 449673.7.peg.2980

22. anteisoheptadecanoyl-cardiolipin synthase, EC 2.7.8.-
   2 Phosphatidylglycerol (14-methyl-hexadecanoyl, anteiso-C17) <=> cardiolipin (14-methyl-hexadecanoyl, anteiso-C17) + Glycerol  (cytosol)
   Genes: 449673.7.peg.2755 or 449673.7.peg.2980

23. isotetradecanoyl-cardiolipin synthase, EC 2.7.8.-
   2 Phosphatidylglycerol (12-methyltridecanoyl, iso-C14) <=> cardiolipin (12-methyl-tridecanoyl, iso-C14) + Glycerol  (cytosol)
   Genes: 449673.7.peg.2755 or 449673.7.peg.2980

24. isopentadecanoyl-cardiolipin synthase, EC 2.7.8.-
   2 Phosphatidylglycerol (13-methyltetradecanoyl, iso-C15) <=> cardiolipin (13-methyl-tetradecanoyl, iso-C15) + Glycerol  (cytosol)
   Genes: 449673.7.peg.2755 or 449673.7.peg.2980

25. isohexadecanoyl-cardiolipin synthase, EC 2.7.8.-
   2 Phosphatidylglycerol (14-methylpentadecanoyl, iso-C16) <=> cardiolipin (14-methyl-pentadecanoyl, iso-C16) + Glycerol  (cytosol)
   Genes: 449673.7.peg.2755 or 449673.7.peg.2980

26. isoheptadecanoyl-cardiolipin synthase, EC 2.7.8.-
   2 Phosphatidylglycerol (15-methyl-hexadecanoyl, iso-C17) <=> cardiolipin (15-methyl-hexadecanoyl, iso-C17) + Glycerol  (cytosol)
   Genes: 449673.7.peg.2755 or 449673.7.peg.2980

27. Phosphatidylserine syntase (n-C14:0), EC 2.7.8.8
   CDP-1,2-ditetradecanoylglycerol + L-serine => CMP + H+ + phosphatidylserine (ditetradecanoyl, n-C14:0)  (cytosol)
   Genes: 449673.7.peg.3002

28. Phosphatidylserine decarboxylase (n-C14:0), EC 4.1.1.65
   H+ + phosphatidylserine (ditetradecanoyl, n-C14:0) => CO2 + phosphatidylethanolamine (ditetradecanoyl, n-C14:0)  (cytosol)
   Genes: 449673.7.peg.3001

29. stearoyl-1-acylglycerol-3-phosphate O-acyltransferase, EC 2.3.1.51
   1-octadecanoyl-sn-glycerol 3-phosphate + Stearoyl-CoA (n-C18:0CoA) => CoA + 1,2-dioctadecanoyl-sn-glycerol 3-phosphate  (cytosol)
   Genes: 449673.7.peg.1556

30. CDP-diacylglycerol synthetase (n-C18:0), EC 2.7.7.41
   CTP + H+ + 1,2-dioctadecanoyl-sn-glycerol 3-phosphate => CDP-1,2-dioctadecanoylglycerol + Diphosphate  (cytosol)
   Genes: 449673.7.peg.2961

31. Phosphatidylglycerol synthase (n-C18:0), EC 2.7.8.5
   CDP-1,2-dioctadecanoylglycerol + Glycerol 3-phosphate => CMP + H+ + Phosphatidylglycerophosphate (dioctadecanoyl, n-C18:0)  (cytosol)
   Genes: 449673.7.peg.1530

32. phosphatidylglycerol phosphate phosphatase (n-C18:0), EC 3.1.3.27
   H2O + Phosphatidylglycerophosphate (dioctadecanoyl, n-C18:0) => Phosphatidylglycerol (dioctadecanoyl, n-C18:0) + phosphate  (cytosol)
   Genes: 449673.7.peg.1528

33. Phosphatidylserine syntase (n-C18:0), EC 2.7.8.8
   CDP-1,2-dioctadecanoylglycerol + L-serine => CMP + H+ + phosphatidylserine (dioctadecanoyl, n-C18:0)  (cytosol)
   Genes: 449673.7.peg.3002

34. Phosphatidylserine decarboxylase (n-C18:0), EC 4.1.1.65
   H+ + phosphatidylserine (dioctadecanoyl, n-C18:0) => CO2 + phosphatidylethanolamine (dioctadecanoyl, n-C18:0)  (cytosol)
   Genes: 449673.7.peg.3001

35. palmitoyl-1-acylglycerol-3-phosphate O-acyltransferase, EC 2.3.1.51
   1-hexadecanoyl-sn-glycerol 3-phosphate + Palmitoyl-CoA (n-C16:0CoA) => CoA + 1,2-dihexadecanoyl-sn-glycerol 3-phosphate  (cytosol)
   Genes: 449673.7.peg.1556

36. CDP-diacylglycerol synthetase (n-C16:0), EC 2.7.7.41
   CTP + H+ + 1,2-dihexadecanoyl-sn-glycerol 3-phosphate => CDP-1,2-dihexadecanoylglycerol + Diphosphate  (cytosol)
   Genes: 449673.7.peg.2961

37. Phosphatidylglycerol synthase (n-C16:0), EC 2.7.8.5
   CDP-1,2-dihexadecanoylglycerol + Glycerol 3-phosphate => CMP + H+ + Phosphatidylglycerophosphate (dihexadecanoyl, n-C16:0)  (cytosol)
   Genes: 449673.7.peg.1530

38. phosphatidylglycerol phosphate phosphatase (n-C16:0), EC 3.1.3.27
   H2O + Phosphatidylglycerophosphate (dihexadecanoyl, n-C16:0) => Phosphatidylglycerol (dihexadecanoyl, n-C16:0) + phosphate  (cytosol)
   Genes: 449673.7.peg.1528

39. Phosphatidylserine syntase (n-C16:0), EC 2.7.8.8
   CDP-1,2-dihexadecanoylglycerol + L-serine => CMP + H+ + phosphatidylserine (dihexadecanoyl, n-C16:0)  (cytosol)
   Genes: 449673.7.peg.3002

40. Phosphatidylserine decarboxylase (n-C16:0), EC 4.1.1.65
   H+ + phosphatidylserine (dihexadecanoyl, n-C16:0) => CO2 + phosphatidylethanolamine (dihexadecanoyl, n-C16:0)  (cytosol)
   Genes: 449673.7.peg.3001

41. isotetradecanoyl-1-acylglycerol-3-phosphate O-acyltransferase, EC 2.3.1.51
   1-isotetradecanoyl-sn-glycerol 3-phosphate (12-methyl-tridecanoyl, iso-C14) + fa1coa,Iso-C14:0 CoA Isotetradecanoyl-CoA => CoA + H+ + 1,2-diisotetradecanoyl-sn-glycerol 3-phosphate (12-methyl-tridecanoyl, iso-C14)  (cytosol)
   Genes: 449673.7.peg.1556

42. isotetradecanoyl-phosphatidate cytidylyltransferase, EC 2.7.7.41
   CTP + H+ + 1,2-diisotetradecanoyl-sn-glycerol 3-phosphate (12-methyl-tridecanoyl, iso-C14) => CDP-1,2-diisotetradecanoylglycerol (12-methyl-tridecanoyl, iso-C14) + Diphosphate  (cytosol)
   Genes: 449673.7.peg.2961

43. isotetradecanoyl-CDPdiacylglycerolsn-glycerol-3-phosphate 3-phosphatidyltransferase, EC 2.7.8.5
   CDP-1,2-diisotetradecanoylglycerol (12-methyl-tridecanoyl, iso-C14) + Glycerol 3-phosphate => CMP + H+ + Phosphatidylglycerophosphate (12-methyltridecanoyl, iso-C14)  (cytosol)
   Genes: 449673.7.peg.1530

44. isotetradecanoyl-Phosphatidylglycerophosphate phosphohydrolase, EC 3.1.3.27
   H2O + Phosphatidylglycerophosphate (12-methyltridecanoyl, iso-C14) => Phosphatidylglycerol (12-methyltridecanoyl, iso-C14) + phosphate  (cytosol)
   Genes: 449673.7.peg.1528

45. isotetradecanoyl-CDPdiacylglycerol-serine O-phosphatidyltransferase, EC 2.7.8.8
   CDP-1,2-diisotetradecanoylglycerol (12-methyl-tridecanoyl, iso-C14) + L-serine => CMP + H+ + Phosphatidylserine (12-methyl-tridecanoyl, iso-C14)  (cytosol)
   Genes: 449673.7.peg.3002

46. isotetradecanoyl-phosphatidylserine decarboxylase, EC 4.1.1.65
   H+ + Phosphatidylserine (12-methyl-tridecanoyl, iso-C14) => CO2 + Phosphatidylethanolamine (12-methyl-tridecanoyl, iso-C14)  (cytosol)
   Genes: 449673.7.peg.3001

47. isopentadecanoyl-1-acylglycerol-3-phosphate O-acyltransferase, EC 2.3.1.51
   1-isopentadecanoyl-sn-glycerol 3-phosphate (13-methyl-tetradecanoyl, iso-C15) + fa3coa,Iso-C15:0 CoA Isopentadecanoyl-CoA => CoA + H+ + 1,2-diisopentadecanoyl-sn-glycerol 3-phosphate (13-methyl-tetradecanoyl, iso-C15)  (cytosol)
   Genes: 449673.7.peg.1556

48. isopentadecanoyl-phosphatidate cytidylyltransferase, EC 2.7.7.41
   CTP + H+ + 1,2-diisopentadecanoyl-sn-glycerol 3-phosphate (13-methyl-tetradecanoyl, iso-C15) => CDP-1,2-diisopentadecanoylglycerol (13-methyl-tetradecanoyl, iso-C15) + Diphosphate  (cytosol)
   Genes: 449673.7.peg.2961

49. isopentadecanoyl-CDPdiacylglycerolsn-glycerol-3-phosphate 3-phosphatidyltransferase, EC 2.7.8.5
   CDP-1,2-diisopentadecanoylglycerol (13-methyl-tetradecanoyl, iso-C15) + Glycerol 3-phosphate => CMP + H+ + Phosphatidylglycerophosphate (13-methyltetradecanoyl, iso-C15)  (cytosol)
   Genes: 449673.7.peg.1530

50. isopentadecanoyl-Phosphatidylglycerophosphate phosphohydrolase, EC 3.1.3.27
   H2O + Phosphatidylglycerophosphate (13-methyltetradecanoyl, iso-C15) => Phosphatidylglycerol (13-methyltetradecanoyl, iso-C15) + phosphate  (cytosol)
   Genes: 449673.7.peg.1528

51. isopentadecanoyl-CDPdiacylglycerol-serine O-phosphatidyltransferase, EC 2.7.8.8
   CDP-1,2-diisopentadecanoylglycerol (13-methyl-tetradecanoyl, iso-C15) + L-serine => CMP + H+ + Phosphatidylserine (13-methyl-tetradecanoyl, iso-C15)  (cytosol)
   Genes: 449673.7.peg.3002

52. isopentadecanoyl-phosphatidylserine decarboxylase, EC 4.1.1.65
   H+ + Phosphatidylserine (13-methyl-tetradecanoyl, iso-C15) => CO2 + Phosphatidylethanolamine (13-methyl-tetradecanoyl, iso-C15)  (cytosol)
   Genes: 449673.7.peg.3001

53. isoheptadecanoyl-1-acylglycerol-3-phosphate O-acyltransferase, EC 2.3.1.51
   1-isoheptadecanoyl-sn-glycerol 3-phosphate (15-methyl-hexadecanoyl, iso-C17) + fa11coa, Iso-C17:0 CoA Isoheptadecanoyl-CoA => CoA + 1,2-diisoheptadecanoyl-sn-glycerol 3-phosphate (15-methyl-hexadecanoyl, iso-C17)  (cytosol)
   Genes: 449673.7.peg.1556

54. isoheptadecanoyl-phosphatidate cytidylyltransferase, EC 2.7.7.41
   CTP + H+ + 1,2-diisoheptadecanoyl-sn-glycerol 3-phosphate (15-methyl-hexadecanoyl, iso-C17) => CDP-1,2-diisoheptadecanoylglycerol (15-methyl-hexadecanoyl, iso-C17) + Diphosphate  (cytosol)
   Genes: 449673.7.peg.2961

55. isoheptadecanoyl-CDPdiacylglycerolsn-glycerol-3-phosphate 3-phosphatidyltransferase, EC 2.7.8.5
   CDP-1,2-diisoheptadecanoylglycerol (15-methyl-hexadecanoyl, iso-C17) + Glycerol 3-phosphate => CMP + H+ + Phosphatidylglycerophosphate (15-methyl-hexadecanoyl, iso-C17)  (cytosol)
   Genes: 449673.7.peg.1530

56. isoheptadecanoyl-Phosphatidylglycerophosphate phosphohydrolase, EC 3.1.3.27
   H2O + Phosphatidylglycerophosphate (15-methyl-hexadecanoyl, iso-C17) => Phosphatidylglycerol (15-methyl-hexadecanoyl, iso-C17) + phosphate  (cytosol)
   Genes: 449673.7.peg.1528

57. isoheptadecanoyl-CDPdiacylglycerol-serine O-phosphatidyltransferase, EC 2.7.8.8
   CDP-1,2-diisoheptadecanoylglycerol (15-methyl-hexadecanoyl, iso-C17) + L-serine => CMP + H+ + Phosphatidylserine (15-methyl-hexadecanoyl, iso-C17)  (cytosol)
   Genes: 449673.7.peg.3002

58. isoheptadecanoyl-phosphatidylserine decarboxylase, EC 4.1.1.65
   H+ + Phosphatidylserine (15-methyl-hexadecanoyl, iso-C17) => CO2 + Phosphatidylethanolamine (15-methyl-hexadecanoyl, iso-C17)  (cytosol)
   Genes: 449673.7.peg.3001

59. isohexadecanoyl-1-acylglycerol-3-phosphate O-acyltransferase, EC 2.3.1.51
   1-isohexadecanoyl-sn-glycerol 3-phosphate (14-methyl-pentadecanoyl, iso-C16) + fa6coa,Iso-C16:0 CoA Isohexadecanoyl-CoA => CoA + H+ + 1,2-diisohexadecanoyl-sn-glycerol 3-phosphate (14-methyl-pentadecanoyl, iso-C16)  (cytosol)
   Genes: 449673.7.peg.1556

60. isohexadecanoyl-phosphatidate cytidylyltransferase, EC 2.7.7.41
   CTP + H+ + 1,2-diisohexadecanoyl-sn-glycerol 3-phosphate (14-methyl-pentadecanoyl, iso-C16) => CDP-1,2-diisohexadecanoylglycerol (14-methyl-pentadecanoyl, iso-C16) + Diphosphate  (cytosol)
   Genes: 449673.7.peg.2961

61. isohexadecanoyl-CDPdiacylglycerolsn-glycerol-3-phosphate 3-phosphatidyltransferase, EC 2.7.8.5
   CDP-1,2-diisohexadecanoylglycerol (14-methyl-pentadecanoyl, iso-C16) + Glycerol 3-phosphate => CMP + H+ + Phosphatidylglycerophosphate (14-methylpentadecanoyl, iso-C16)  (cytosol)
   Genes: 449673.7.peg.1530

62. isohexadecanoyl-Phosphatidylglycerophosphate phosphohydrolase, EC 3.1.3.27
   H2O + Phosphatidylglycerophosphate (14-methylpentadecanoyl, iso-C16) => Phosphatidylglycerol (14-methylpentadecanoyl, iso-C16) + phosphate  (cytosol)
   Genes: 449673.7.peg.1528

63. isohexadecanoyl-CDPdiacylglycerol-serine O-phosphatidyltransferase, EC 2.7.8.8
   CDP-1,2-diisohexadecanoylglycerol (14-methyl-pentadecanoyl, iso-C16) + L-serine => CMP + H+ + Phosphatidylserine (14-methyl-pentadecanoyl, iso-C16)  (cytosol)
   Genes: 449673.7.peg.3002

64. isohexadecanoyl-phosphatidylserine decarboxylase, EC 4.1.1.65
   H+ + Phosphatidylserine (14-methyl-pentadecanoyl, iso-C16) => CO2 + Phosphatidylethanolamine (14-methyl-pentadecanoyl, iso-C16)  (cytosol)
   Genes: 449673.7.peg.3001

65. anteisopentadecanoyl-1-acylglycerol-3-phosphate O-acyltransferase, EC 2.3.1.51
   1-anteisopentadecanoyl-sn-glycerol 3-phosphate (12-methyl-tetradecanoyl, anteiso-C15) + fa4coa,Anteiso-C15:0 CoA Anteisopentadecanoyl-CoA => CoA + H+ + 1,2-dianteisopentadecanoyl-sn-glycerol 3-phosphate (12-methyl-tetradecanoyl, anteiso-C15)  (cytosol)
   Genes: 449673.7.peg.1556

66. anteisopentadecanoyl-phosphatidate cytidylyltransferase, EC 2.7.7.41
   CTP + H+ + 1,2-dianteisopentadecanoyl-sn-glycerol 3-phosphate (12-methyl-tetradecanoyl, anteiso-C15) => CDP-1,2-dianteisopentadecanoylglycerol (12-methyl-tetradecanoyl, anteiso-C15) + Diphosphate  (cytosol)
   Genes: 449673.7.peg.2961

67. anteisopentadecanoyl-CDPdiacylglycerolsn-glycerol-3-phosphate 3-phosphatidyltransferase, EC 2.7.8.5
   CDP-1,2-dianteisopentadecanoylglycerol (12-methyl-tetradecanoyl, anteiso-C15) + Glycerol 3-phosphate => CMP + H+ + Phosphatidylglycerophosphate (12-methyl-tetradecanoyl, anteiso-C15)  (cytosol)
   Genes: 449673.7.peg.1530

68. anteisopentadecanoyl-Phosphatidylglycerophosphate phosphohydrolase, EC 3.1.3.27
   H2O + Phosphatidylglycerophosphate (12-methyl-tetradecanoyl, anteiso-C15) => Phosphatidylglycerol (12-methyl-tetradecanoyl, anteiso-C15) + phosphate  (cytosol)
   Genes: 449673.7.peg.1528

69. anteisopentadecanoyl-CDPdiacylglycerol-serine O-phosphatidyltransferase, EC 2.7.8.8
   CDP-1,2-dianteisopentadecanoylglycerol (12-methyl-tetradecanoyl, anteiso-C15) + L-serine => CMP + H+ + Phosphatidylserine (12-methyl-tetradecanoyl, anteiso-C15)  (cytosol)
   Genes: 449673.7.peg.3002

70. anteisopentadecanoyl-phosphatidylserine decarboxylase, EC 4.1.1.65
   H+ + Phosphatidylserine (12-methyl-tetradecanoyl, anteiso-C15) => CO2 + Phosphatidylethanolamine (12-methyl-tetradecanoyl, anteiso-C15)  (cytosol)
   Genes: 449673.7.peg.3001

71. anteisoheptadecanoyl-1-acylglycerol-3-phosphate O-acyltransferase, EC 2.3.1.51
   1-anteisoheptadecanoyl-sn-glycerol 3-phosphate (14-methyl-hexadecanoyl, anteiso-C17) + fa12coa,Anteiso-C17:0 CoA Anteisoheptadecanoyl-CoA => CoA + 1,2-dianteisoheptadecanoyl-sn-glycerol 3-phosphate (14-methyl-hexadecanoyl, anteiso-C17)  (cytosol)
   Genes: 449673.7.peg.1556

72. anteisoheptadecanoyl-phosphatidate cytidylyltransferase, EC 2.7.7.41
   CTP + H+ + 1,2-dianteisoheptadecanoyl-sn-glycerol 3-phosphate (14-methyl-hexadecanoyl, anteiso-C17) => CDP-1,2-dianteisoheptadecanoylglycerol (14-methyl-hexadecanoyl, anteiso-C17) + Diphosphate  (cytosol)
   Genes: 449673.7.peg.2961

73. anteisoheptadecanoyl-CDPdiacylglycerolsn-glycerol-3-phosphate 3-phosphatidyltransferase, EC 2.7.8.5
   CDP-1,2-dianteisoheptadecanoylglycerol (14-methyl-hexadecanoyl, anteiso-C17) + Glycerol 3-phosphate => CMP + H+ + Phosphatidylglycerophosphate (14-methyl-hexadecanoyl, anteiso-C17)  (cytosol)
   Genes: 449673.7.peg.1530

74. anteisoheptadecanoyl-Phosphatidylglycerophosphate phosphohydrolase, EC 3.1.3.27
   H2O + Phosphatidylglycerophosphate (14-methyl-hexadecanoyl, anteiso-C17) => Phosphatidylglycerol (14-methyl-hexadecanoyl, anteiso-C17) + phosphate  (cytosol)
   Genes: 449673.7.peg.1528

75. anteisoheptadecanoyl-CDPdiacylglycerol-serine O-phosphatidyltransferase, EC 2.7.8.8
   CDP-1,2-dianteisoheptadecanoylglycerol (14-methyl-hexadecanoyl, anteiso-C17) + L-serine => CMP + H+ + Phosphatidylserine (14-methyl-hexadecanoyl, anteiso-C17)  (cytosol)
   Genes: 449673.7.peg.3002

76. anteisoheptadecanoyl-phosphatidylserine decarboxylase, EC 4.1.1.65
   H+ + Phosphatidylserine (14-methyl-hexadecanoyl, anteiso-C17) => CO2 + Phosphatidylethanolamine (14-methyl-hexadecanoyl, anteiso-C17)  (cytosol)
   Genes: 449673.7.peg.3001

77. CDP-diacylglycerol synthetase (n-C12:0), EC 2.7.7.41
   CTP + H+ + 1,2-didodecanoyl-sn-glycerol 3-phosphate => CDP-1,2-didodecanoylglycerol + Diphosphate  (cytosol)
   Genes: 449673.7.peg.2961

78. Phosphatidylglycerol synthase (n-C12:0), EC 2.7.8.5
   CDP-1,2-didodecanoylglycerol + Glycerol 3-phosphate => CMP + H+ + Phosphatidylglycerophosphate (didodecanoyl, n-C12:0)  (cytosol)
   Genes: 449673.7.peg.1530

79. phosphatidylglycerol phosphate phosphatase (n-C14:0), EC 3.1.3.27
   H2O + Phosphatidylglycerophosphate (didodecanoyl, n-C12:0) => Phosphatidylglycerol (didodecanoyl, n-C12:0) + phosphate  (cytosol)
   Genes: 449673.7.peg.1528

80. Phosphatidylserine syntase (n-C12:0), EC 2.7.8.8
   CDP-1,2-didodecanoylglycerol + L-serine => CMP + H+ + phosphatidylserine (didodecanoyl, n-C12:0)  (cytosol)
   Genes: 449673.7.peg.3002

81. Phosphatidylserine decarboxylase (n-C12:0), EC 4.1.1.65
   H+ + phosphatidylserine (didodecanoyl, n-C12:0) => CO2 + phosphatidylethanolamine (didodecanoyl, n-C12:0)  (cytosol)
   Genes: 449673.7.peg.3001

82. 1-tetradecanoyl-sn-glycerol 3-phosphate O-acyltransferase (n-C14:0), EC 2.3.1.51
   1-tetradecanoyl-sn-glycerol 3-phosphate + Myristoyl-ACP (n-C14:0ACP) => acyl carrier protein + 1,2-ditetradecanoyl-sn-glycerol 3-phosphate  (cytosol)
   Genes: 449673.7.peg.1556

83. 1-tetradec-7-enoyl-sn-glycerol 3-phosphate O-acyltransferase (n-C14:1), EC 2.3.1.51
   1-tetradec-7-enoyl-sn-glycerol 3-phosphate + cis-tetradec-7-enoyl-[acyl-carrier protein] (n-C14:1) => acyl carrier protein + 1,2-ditetradec-7-enoyl-sn-glycerol 3-phosphate  (cytosol)
   Genes: 449673.7.peg.1556

84. CDP-diacylglycerol synthetase (n-C14:1), EC 2.7.7.41
   CTP + H+ + 1,2-ditetradec-7-enoyl-sn-glycerol 3-phosphate => CDP-1,2-ditetradec-7-enoylglycerol + Diphosphate  (cytosol)
   Genes: 449673.7.peg.2961

85. Phosphatidylglycerol synthase (n-C14:1), EC 2.7.8.5
   CDP-1,2-ditetradec-7-enoylglycerol + Glycerol 3-phosphate => CMP + H+ + Phosphatidylglycerophosphate (ditetradec-7-enoyl, n-C14:1)  (cytosol)
   Genes: 449673.7.peg.1530

86. phosphatidylglycerol phosphate phosphatase (n-C14:1), EC 3.1.3.27
   H2O + Phosphatidylglycerophosphate (ditetradec-7-enoyl, n-C14:1) => Phosphatidylglycerol (ditetradec-7-enoyl, n-C14:1) + phosphate  (cytosol)
   Genes: 449673.7.peg.1528

87. Phosphatidylserine syntase (n-C14:1), EC 2.7.8.8
   CDP-1,2-ditetradec-7-enoylglycerol + L-serine => CMP + H+ + phosphatidylserine (ditetradec-7-enoyl, n-C14:1)  (cytosol)
   Genes: 449673.7.peg.3002

88. Phosphatidylserine decarboxylase (n-C14:1), EC 4.1.1.65
   H+ + phosphatidylserine (ditetradec-7-enoyl, n-C14:1) => CO2 + phosphatidylethanolamine (ditetradec-7-enoyl, n-C14:1)  (cytosol)
   Genes: 449673.7.peg.3001

89. 1-hexadecanoyl-sn-glycerol 3-phosphate O-acyltransferase (n-C16:0), EC 2.3.1.51
   1-hexadecanoyl-sn-glycerol 3-phosphate + Palmitoyl-ACP (n-C16:0ACP) => acyl carrier protein + 1,2-dihexadecanoyl-sn-glycerol 3-phosphate  (cytosol)
   Genes: 449673.7.peg.1556

90. 1-hexadec-7-enoyl-sn-glycerol 3-phosphate O-acyltransferase (n-C16:1), EC 2.3.1.51
   1-hexadec-9-enoyl-sn-glycerol 3-phosphate + cis-hexadec-9-enoyl-[acyl-carrier protein] (n-C16:1) => acyl carrier protein + 1,2-dihexadec-9-enoyl-sn-glycerol 3-phosphate  (cytosol)
   Genes: 449673.7.peg.1556

91. CDP-diacylglycerol synthetase (n-C16:1), EC 2.7.7.41
   CTP + H+ + 1,2-dihexadec-9-enoyl-sn-glycerol 3-phosphate => CDP-1,2-dihexadec-9-enoylglycerol + Diphosphate  (cytosol)
   Genes: 449673.7.peg.2961

92. Phosphatidylglycerol synthase (n-C16:1), EC 2.7.8.5
   CDP-1,2-dihexadec-9-enoylglycerol + Glycerol 3-phosphate => CMP + H+ + Phosphatidylglycerophosphate (dihexadec-9-enoyl, n-C16:1)  (cytosol)
   Genes: 449673.7.peg.1530

93. phosphatidylglycerol phosphate phosphatase (n-C16:1), EC 3.1.3.27
   H2O + Phosphatidylglycerophosphate (dihexadec-9-enoyl, n-C16:1) => Phosphatidylglycerol (dihexadec-9-enoyl, n-C16:1) + phosphate  (cytosol)
   Genes: 449673.7.peg.1528

94. Phosphatidylserine syntase (n-C16:1), EC 2.7.8.8
   CDP-1,2-dihexadec-9-enoylglycerol + L-serine => CMP + H+ + phosphatidylserine (dihexadec-9-enoyl, n-C16:1)  (cytosol)
   Genes: 449673.7.peg.3002

95. Phosphatidylserine decarboxylase (n-C16:1), EC 4.1.1.65
   H+ + phosphatidylserine (dihexadec-9-enoyl, n-C16:1) => CO2 + phosphatidylethanolamine (dihexadec-9enoyl, n-C16:1)  (cytosol)
   Genes: 449673.7.peg.3001

96. 1-octadecanoyl-sn-glycerol 3-phosphate O-acyltransferase (n-C18:0), EC 2.3.1.51
   1-octadecanoyl-sn-glycerol 3-phosphate + Octadecanoyl-ACP (n-C18:0ACP) => acyl carrier protein + 1,2-dioctadecanoyl-sn-glycerol 3-phosphate  (cytosol)
   Genes: 449673.7.peg.1556

97. 1-octadec-7-enoyl-sn-glycerol 3-phosphate O-acyltransferase (n-C18:1), EC 2.3.1.51
   1-octadec-11-enoyl-sn-glycerol 3-phosphate + cis-octadec-11-enoyl-[acyl-carrier protein] (n-C18:1) => acyl carrier protein + 1,2-dioctadec-11-enoyl-sn-glycerol 3-phosphate  (cytosol)
   Genes: 449673.7.peg.1556

98. CDP-diacylglycerol synthetase (n-C18:1), EC 2.7.7.41
   CTP + H+ + 1,2-dioctadec-11-enoyl-sn-glycerol 3-phosphate => CDP-1,2-dioctadec-11-enoylglycerol + Diphosphate  (cytosol)
   Genes: 449673.7.peg.2961

99. Phosphatidylglycerol synthase (n-C18:1), EC 2.7.8.5
   CDP-1,2-dioctadec-11-enoylglycerol + Glycerol 3-phosphate => CMP + H+ + Phosphatidylglycerophosphate (dioctadec-11-enoyl, n-C18:1)  (cytosol)
   Genes: 449673.7.peg.1530

100. phosphatidylglycerol phosphate phosphatase (n-C18:1), EC 3.1.3.27
   H2O + Phosphatidylglycerophosphate (dioctadec-11-enoyl, n-C18:1) => Phosphatidylglycerol (dioctadec-11-enoyl, n-C18:1) + phosphate  (cytosol)
   Genes: 449673.7.peg.1528

101. Phosphatidylserine syntase (n-C18:1), EC 2.7.8.8
   CDP-1,2-dioctadec-11-enoylglycerol + L-serine => CMP + H+ + phosphatidylserine (dioctadec-11-enoyl, n-C18:1)  (cytosol)
   Genes: 449673.7.peg.3002

102. Phosphatidylserine decarboxylase (n-C18:1), EC 4.1.1.65
   H+ + phosphatidylserine (dioctadec-11-enoyl, n-C18:1) => CO2 + phosphatidylethanolamine (dioctadec-11-enoyl, n-C18:1)  (cytosol)
   Genes: 449673.7.peg.3001

103. 6-carboxyhexanoate-CoA ligase, EC 6.2.1.14
   ATP + CoA + Pimelate => AMP + Pimeloyl-CoA + Diphosphate  (cytosol)

104. diacylglycerol kinase (n-C12:0), EC 2.7.1.107
   1,2-Diacyl-sn-glycerol (didodecanoyl, n-C12:0) + ATP => ADP + H+ + 1,2-didodecanoyl-sn-glycerol 3-phosphate  (cytosol)
   Genes: 449673.7.peg.2479

105. diacylglycerol kinase (n-C14:0), EC 2.7.1.107
   1,2-Diacyl-sn-glycerol (ditetradecanoyl, n-C14:0) + ATP => ADP + H+ + 1,2-ditetradecanoyl-sn-glycerol 3-phosphate  (cytosol)
   Genes: 449673.7.peg.2479

106. diacylglycerol kinase (n-C14:1), EC 2.7.1.107
   1,2-Diacyl-sn-glycerol (ditetradec-7-enoyl, n-C14:1) + ATP => ADP + H+ + 1,2-ditetradec-7-enoyl-sn-glycerol 3-phosphate  (cytosol)
   Genes: 449673.7.peg.2479

107. diacylglycerol kinase (n-C16:0), EC 2.7.1.107
   1,2-Diacyl-sn-glycerol (dihexadecanoyl, n-C16:0) + ATP => ADP + H+ + 1,2-dihexadecanoyl-sn-glycerol 3-phosphate  (cytosol)
   Genes: 449673.7.peg.2479

108. diacylglycerol kinase (n-C16:1), EC 2.7.1.107
   1,2-Diacyl-sn-glycerol (dihexadec-9-enoyl, n-C16:1) + ATP => ADP + H+ + 1,2-dihexadec-9-enoyl-sn-glycerol 3-phosphate  (cytosol)
   Genes: 449673.7.peg.2479

109. diacylglycerol kinase (n-C18:0), EC 2.7.1.107
   1,2-Diacyl-sn-glycerol (dioctadecanoyl, n-C18:0) + ATP => ADP + H+ + 1,2-dioctadecanoyl-sn-glycerol 3-phosphate  (cytosol)
   Genes: 449673.7.peg.2479

110. diacylglycerol kinase (n-C18:1), EC 2.7.1.107
   1,2-Diacyl-sn-glycerol (dioctadec-11-enoyl, n-C18:1) + ATP => ADP + H+ + 1,2-dioctadec-11-enoyl-sn-glycerol 3-phosphate  (cytosol)
   Genes: 449673.7.peg.2479

111. Glycerophosphodiester Phosphodiesterase (Glycerophosphocholine), EC 3.1.4.2, 3.1.4.46
   sn-Glycero-3-phosphocholine + H2O => Choline + Glycerol 3-phosphate + H+  (cytosol)
   Genes: 449673.7.peg.1513 or 449673.7.peg.2330 or 449673.7.peg.2366 or 449673.7.peg.2519 or 449673.7.peg.543 or 449673.7.peg.547

112. Glycerol-3-Phosphate Dehydrogenase (NAD), EC 1.1.1.94
   Glycerol 3-phosphate + NAD+ <=> Dihydroxyacetone phosphate + H+ + NADH  (cytosol)
   Genes: 449673.7.peg.2830

113. Alkaline Phosphatase, EC 3.1.3.1
   Dihydroxyacetone phosphate + H2O => glycerone + phosphate  (cytosol)
   Genes: 449673.7.peg.2344 or 449673.7.peg.3079 or 449673.7.peg.3239

114. glycerol-3-phosphate dehydrogenase (NADP), EC 1.1.1.94
   Glycerol 3-phosphate + NADP+ => Dihydroxyacetone phosphate + H+ + NADPH  (cytosol)
   Genes: 449673.7.peg.2830

115. glycerol-3-phosphate dehydrogenase (ubiquinone-8), EC 1.1.99.5
   Glycerol 3-phosphate + Ubiquinone-8 => Dihydroxyacetone phosphate + Ubiquinol-8  (cytosol)
   Genes: 449673.7.peg.2362 and 449673.7.peg.2363

116. glycerol-3-phosphate dehydrogenase (menaquinone-8), EC 1.1.99.5
   Glycerol 3-phosphate + Menaquinone 8 => Dihydroxyacetone phosphate + Menaquinol 8  (cytosol)
   Genes: 449673.7.peg.2362 and 449673.7.peg.2363

117. glycerol-3-phosphate dehydrogenase (demethylmenaquinone-8), EC 1.1.99.5
   2-Demethylmenaquinone 8 + Glycerol 3-phosphate => 2-Demethylmenaquinol 8 + Dihydroxyacetone phosphate  (cytosol)
   Genes: 449673.7.peg.2362 and 449673.7.peg.2363

118. glycerol 3 phosphate dehydrogenase FAD irreversible
   FAD + Glycerol 3-phosphate => Dihydroxyacetone phosphate + FADH2  (cytosol)
   Genes: 449673.7.peg.2362 and 449673.7.peg.2363

119. Glycerophosphodiester phosphodiesterase (Glycerophosphoethanolamine), EC 3.1.4.46
   sn-Glycero-3-phosphoethanolamine + H2O => Ethanolamine + Glycerol 3-phosphate + H+  (cytosol)
   Genes: 449673.7.peg.1513 or 449673.7.peg.2330 or 449673.7.peg.2366 or 449673.7.peg.2519 or 449673.7.peg.543 or 449673.7.peg.547

120. Glycerophosphodiester phosphodiesterase (Glycerophosphoglycerol), EC 3.1.4.46
   Glycerophosphoglycerol + H2O => Glycerol 3-phosphate + Glycerol + H+  (cytosol)
   Genes: 449673.7.peg.1513 or 449673.7.peg.2330 or 449673.7.peg.2366 or 449673.7.peg.2519 or 449673.7.peg.543 or 449673.7.peg.547

121. anteisoheptadecanoyl-Diacylglycerol kinase, EC 2.7.1.107
   1,2-Dianteisoheptadecanoyl-sn-glycerol + ATP => ADP + H+ + 1,2-dianteisoheptadecanoyl-sn-glycerol 3-phosphate (14-methyl-hexadecanoyl, anteiso-C17)  (cytosol)
   Genes: 449673.7.peg.2479

122. anteisopentadecanoyl-Diacylglycerol kinase, EC 2.7.1.107
   1,2-Dianteisopentadecanoyl-sn-glycerol + ATP => ADP + H+ + 1,2-dianteisopentadecanoyl-sn-glycerol 3-phosphate (12-methyl-tetradecanoyl, anteiso-C15)  (cytosol)
   Genes: 449673.7.peg.2479

123. isoheptadecanoyl-Diacylglycerol kinase, EC 2.7.1.107
   1,2-Diisoheptadecanoyl-sn-glycerol + ATP => ADP + H+ + 1,2-diisoheptadecanoyl-sn-glycerol 3-phosphate (15-methyl-hexadecanoyl, iso-C17)  (cytosol)
   Genes: 449673.7.peg.2479

124. isohexadecanoyl-Diacylglycerol kinase, EC 2.7.1.107
   1,2-Diisohexadecanoyl-sn-glycerol + ATP => ADP + H+ + 1,2-diisohexadecanoyl-sn-glycerol 3-phosphate (14-methyl-pentadecanoyl, iso-C16)  (cytosol)
   Genes: 449673.7.peg.2479

125. isopentadecanoyl-Diacylglycerol kinase, EC 2.7.1.107
   1,2-Diisopentadecanoyl-sn-glycerol + ATP => ADP + H+ + 1,2-diisopentadecanoyl-sn-glycerol 3-phosphate (13-methyl-tetradecanoyl, iso-C15)  (cytosol)
   Genes: 449673.7.peg.2479

126. isotetradecanoyl-Diacylglycerol kinase, EC 2.7.1.107
   1,2-Diisotetradecanoyl-sn-glycerol + ATP => ADP + H+ + 1,2-diisotetradecanoyl-sn-glycerol 3-phosphate (12-methyl-tridecanoyl, iso-C14)  (cytosol)
   Genes: 449673.7.peg.2479

Genes: 449673.7.peg.1194, 449673.7.peg.1556, 449673.7.peg.2344, 449673.7.peg.3079, 449673.7.peg.3239, 449673.7.peg.2755, 449673.7.peg.2980, 449673.7.peg.2479, 449673.7.peg.2961, 449673.7.peg.2830, 449673.7.peg.2362, 449673.7.peg.2363, 449673.7.peg.1513, 449673.7.peg.2330, 449673.7.peg.2366, 449673.7.peg.2519, 449673.7.peg.543, 449673.7.peg.547, 449673.7.peg.1528, 449673.7.peg.1530, 449673.7.peg.3001, 449673.7.peg.3002